Cardiolipin Biosynthesis CL(14:0/14:0/16:1(9Z)/16:1(9Z)) (SMP0096220, PW097243)

Organism: Drosophila melanogaster
Category: Metabolic

Description:
Cardiolipin (CL) is an important component of the inner mitochondrial membrane where it constitutes about 20% of the total lipid composition. It is essential for the optimal function of numerous enzymes that are involved in mitochondrial energy metabolism (Wikipedia). Cardiolipin biosynthesis occurs mainly in the mitochondria, but there also exists an alternative synthesis route for CDP-diacylglycerol that takes place in the endoplasmic reticulum. This second route may supplement this pathway. All membrane-localized enzymes are coloured dark green in the image. First, dihydroxyacetone phosphate (or glycerone phosphate) from glycolysis is used by the cytosolic enzyme glycerol-3-phosphate dehydrogenase [NAD(+)] to synthesize sn-glycerol 3-phosphate. Second, the mitochondrial outer membrane enzyme glycerol-3-phosphate acyltransferase esterifies an acyl-group to the sn-1 position of sn-glycerol 3-phosphate to form 1-acyl-sn-glycerol 3-phosphate (lysophosphatidic acid or LPA). Third, the enzyme 1-acyl-sn-glycerol-3-phosphate acyltransferase converts LPA into phosphatidic acid (PA or 1,2-diacyl-sn-glycerol 3-phosphate) by esterifying an acyl-group to the sn-2 position of the glycerol backbone. PA is then transferred to the inner mitochondrial membrane to continue cardiolipin synthesis. Fourth, magnesium-dependent phosphatidate cytidylyltransferase catalyzes the conversion of PA into CDP-diacylglycerol. Fifth, CDP-diacylglycerol--glycerol-3-phosphate 3-phosphatidyltransferase synthesizes phosphatidylglycerophosphate (PGP). Sixth, phosphatidylglycerophosphatase and protein-tyrosine phosphatase dephosphorylates PGP to form phosphatidylglycerol (PG). Last, cardiolipin synthase catalyzes the synthesis of cardiolipin by transferring a phosphatidyl group from a second CDP-diacylglycerol to PG. It requires a divalent metal cation cofactor.

Steps:
1. NADH + Dihydroxyacetone phosphate + Hydrogen Ion => NAD + Glycerol 3-phosphate; catalyst: Glycerol-3-phosphate dehydrogenase [NAD(+)], cytoplasmic (Gpdh)
2. Tetradecanoyl-CoA + Glycerol 3-phosphate => Coenzyme A + LPA(14:0/0:0); catalyst: BcDNA.GH07066 (mino)
3. LPA(14:0/0:0) + Tetradecanoyl-CoA => Coenzyme A + PA(14:0/14:0); catalyst: 1-acyl-sn-glycerol-3-phosphate acyltransferase (Agpat1)
4. Transport: PA(14:0/14:0) [Mitochondrial Outer Membrane] => PA(14:0/14:0) [Mitochondrial Inner Membrane]
5. PA(14:0/14:0) + Cytidine triphosphate => CDP-DG(14:0/14:0) + Pyrophosphate; catalyst: Phosphatidate cytidylyltransferase (CdsA-RA); EC 2.7.7.41
6. CDP-DG(14:0/14:0) + Glycerol 3-phosphate => Cytidine monophosphate + PGP(14:0/14:0); catalyst: CDP-diacylglycerol--glycerol-3-phosphate 3-phosphatidyltransferase (PL D); EC 2.7.8.5
7. Water + PGP(14:0/14:0) => PG(14:0/14:0) + Phosphate; catalyst: Phosphatidylglycerophosphatase and protein-tyrosine phosphatase 1 (PTPMT1)
8. PG(14:0/14:0) + CDP-DG(16:1(9Z)/16:1(9Z)) => Cytidine monophosphate + CL(14:0/14:0/16:1(9Z)/16:1(9Z)); catalyst: Probable cardiolipin synthase (CMP-forming) (CLS)

Linked pathways:
Glycolysis via Dihydroxyacetone phosphate

Proteins:
Phosphatidate cytidylyltransferase (CdsA-RA, B6IDT4); BcDNA.GH07066 (mino, Q9Y137); 1-acyl-sn-glycerol-3-phosphate acyltransferase (Agpat1, Q9VYJ4); Glycerol-3-phosphate dehydrogenase [NAD(+)], cytoplasmic (Gpdh, Q9VML0); CDP-diacylglycerol--glycerol-3-phosphate 3-phosphatidyltransferase (PL D, Q9VE36); Phosphatidylglycerophosphatase and protein-tyrosine phosphatase 1 (PTPMT1, Q9VCI6); Probable cardiolipin synthase (CMP-forming) (CLS, Q9VBN4)

Metabolites:
CDP-DG(14:0/14:0); CDP-DG(16:1(9Z)/16:1(9Z)); CL(14:0/14:0/16:1(9Z)/16:1(9Z)); Coenzyme A; Cytidine monophosphate; Cytidine triphosphate; Dihydroxyacetone phosphate; Glycerol 3-phosphate; Hydrogen Ion; LPA(14:0/0:0); NAD; NADH; PA(14:0/14:0); PG(14:0/14:0); PGP(14:0/14:0); Phosphate; Pyrophosphate; Tetradecanoyl-CoA; Water